Pathway: Exopolysaccharide biosynthesis - Amedibacterium intestinale 9CBEGH2
KEGG pathway absi00543
Organism: Amedibacterium intestinale 9CBEGH2 (Prokaryotes > Bacteria > other Bacillota > Amedibacterium)
Derived from the reference map by orthology, which does not show that the pathway is active here.
Class: Metabolism > Glycan biosynthesis and metabolism

Genes:
* A9CBEGH2_22030: hypothetical protein [K16710]
* A9CBEGH2_17570: undecaprenyl-phosphate alpha-N-acetylglucosaminyl 1-phosphate transferase [K02851; EC 2.7.8.33, 2.7.8.35]
* A9CBEGH2_05820: alginate regulatory protein [K19294]
* A9CBEGH2_19540: glycosyl transferase [K11936; EC 2.4.1.-]
* cysE (A9CBEGH2_03220): serine acetyltransferase [K00640; EC 2.3.1.30]
